A KEGG organism pathway
Organism: Vibrio astriarenae (Prokaryotes > Bacteria > other Gammaproteobacteria > Vibrio)
Genes are placed on KEGG's reference pathway by orthology. The organism may not use every step.

## Reaction sequence 1
Step 1: Pyruvate => (S)-2-Acetolactate. (S)-2-Acetolactate + CO2 <=> 2 Pyruvate (R00226, EC 2.2.1.6). Catalysed by acetolactate synthase I/II/III large subunit: GT360_00280, GT360_02475; acetolactate synthase I/III small subunit: ilvN (GT360_02480); acetolactate synthase II small subunit: ilvM (GT360_00275).
Step 2: (S)-2-Acetolactate <=> 3-Hydroxy-3-methyl-2-oxobutanoic acid (R05071, EC 1.1.1.86). Catalysed by ketol-acid reductoisomerase: ilvC (GT360_14300).
Step 3: 3-Hydroxy-3-methyl-2-oxobutanoic acid => (R)-2,3-Dihydroxy-3-methylbutanoate. (R)-2,3-Dihydroxy-3-methylbutanoate + NADP+ <=> 3-Hydroxy-3-methyl-2-oxobutanoic acid + NADPH + H+ (R04440, EC 1.1.1.86). Catalysed by ketol-acid reductoisomerase: ilvC.
  Alternative to steps 2-3: (S)-2-Acetolactate => (R)-2,3-Dihydroxy-3-methylbutanoate. (R)-2,3-Dihydroxy-3-methylbutanoate + NADP+ <=> (S)-2-Acetolactate + NADPH + H+ (R04439, EC 1.1.1.86). Catalysed by ketol-acid reductoisomerase: ilvC.
Step 4: (R)-2,3-Dihydroxy-3-methylbutanoate => 3-Methyl-2-oxobutanoic acid. (R)-2,3-Dihydroxy-3-methylbutanoate <=> 3-Methyl-2-oxobutanoic acid + H2O (R04441, EC 4.2.1.9). Catalysed by dihydroxy-acid dehydratase: ilvD (GT360_00265).
Step 5: 3-Methyl-2-oxobutanoic acid <=> L-Valine. L-Valine + 2-Oxoglutarate <=> 3-Methyl-2-oxobutanoic acid + L-Glutamate (R01214, EC 2.6.1.42). Catalysed by branched-chain amino acid aminotransferase: ilvE (GT360_00270).
Step 6: New starting compound: 2-Oxobutanoate => (S)-2-Aceto-2-hydroxybutanoate. Pyruvate + 2-Oxobutanoate <=> (S)-2-Aceto-2-hydroxybutanoate + CO2 (R08648, EC 2.2.1.6). Catalysed by acetolactate synthase I/II/III large subunit: GT360_00280, GT360_02475; acetolactate synthase I/III small subunit: ilvN; acetolactate synthase II small subunit: ilvM.
Step 7: (S)-2-Aceto-2-hydroxybutanoate <=> (R)-3-Hydroxy-3-methyl-2-oxopentanoate (R05069, EC 1.1.1.86). Catalysed by ketol-acid reductoisomerase: ilvC.
Step 8: (R)-3-Hydroxy-3-methyl-2-oxopentanoate => (R)-2,3-Dihydroxy-3-methylpentanoate. (R)-2,3-Dihydroxy-3-methylpentanoate + NADP+ <=> (R)-3-Hydroxy-3-methyl-2-oxopentanoate + NADPH + H+ (R05068, EC 1.1.1.86). Catalysed by ketol-acid reductoisomerase: ilvC.
Step 9: (R)-2,3-Dihydroxy-3-methylpentanoate => (S)-3-Methyl-2-oxopentanoic acid. (R)-2,3-Dihydroxy-3-methylpentanoate <=> (S)-3-Methyl-2-oxopentanoic acid + H2O (R05070, EC 4.2.1.9). Catalysed by dihydroxy-acid dehydratase: ilvD.
Step 10: (S)-3-Methyl-2-oxopentanoic acid <=> L-Isoleucine. L-Isoleucine + 2-Oxoglutarate <=> (S)-3-Methyl-2-oxopentanoic acid + L-Glutamate (R02199, EC 2.6.1.42). Catalysed by branched-chain amino acid aminotransferase: ilvE.

## Reaction sequence 2
Step 1: Oxaloacetate + Acetyl-CoA => Citrate. Citrate + CoA <=> Acetyl-CoA + H2O + Oxaloacetate (R00351, EC 2.3.3.1, 2.3.3.5). Catalysed by citrate synthase: GT360_10350; 2-methylcitrate synthase: prpC (GT360_08230).
Step 2: Citrate => Isocitrate. Citrate <=> cis-Aconitate + H2O (R01325, EC 4.2.1.3). Catalysed by aconitate hydratase 2 / 2-methylisocitrate dehydratase: acnB (GT360_11985). Then: Isocitrate <=> cis-Aconitate + H2O (R01900, EC 4.2.1.3). Catalysed by aconitate hydratase 2 / 2-methylisocitrate dehydratase: acnB. Alternatively: Citrate <=> Isocitrate (R01324, EC 4.2.1.3). Catalysed by aconitate hydratase 2 / 2-methylisocitrate dehydratase: acnB.
Step 3: Isocitrate => 2-Oxoglutarate. Isocitrate + NADP+ <=> Oxalosuccinate + NADPH + H+ (R01899, EC 1.1.1.42). Catalysed by isocitrate dehydrogenase: GT360_09700. Then: Oxalosuccinate <=> 2-Oxoglutarate + CO2 (R00268, EC 1.1.1.42). Catalysed by isocitrate dehydrogenase: GT360_09700. Alternatively: Isocitrate + NADP+ <=> 2-Oxoglutarate + CO2 + NADPH + H+ (R00267, EC 1.1.1.42). Catalysed by isocitrate dehydrogenase: GT360_09700.

## Reaction sequence 3
Step 1: L-Glutamate => N-Acetyl-L-glutamate. Acetyl-CoA + L-Glutamate <=> CoA + N-Acetyl-L-glutamate (R00259, EC 2.3.1.1). Catalysed by argininosuccinate lyase / amino-acid N-acetyltransferase: argH (GT360_01330); amino-acid N-acetyltransferase: GT360_03450; N-acetylglutamate synthase: GT360_16340.
Step 2: N-Acetyl-L-glutamate => N-Acetyl-L-glutamate 5-phosphate. ATP + N-Acetyl-L-glutamate <=> ADP + N-Acetyl-L-glutamate 5-phosphate (R02649, EC 2.7.2.8). Catalysed by acetylglutamate kinase: argB (GT360_01320).
Step 3: N-Acetyl-L-glutamate 5-phosphate => N-Acetyl-L-glutamate 5-semialdehyde. N-Acetyl-L-glutamate 5-semialdehyde + Orthophosphate + NADP+ <=> N-Acetyl-L-glutamate 5-phosphate + NADPH + H+ (R03443, EC 1.2.1.38). Catalysed by N-acetyl-gamma-glutamyl-phosphate reductase: argC (GT360_01315).
Step 4: N-Acetyl-L-glutamate 5-semialdehyde => N-Acetylornithine. N-Acetylornithine + 2-Oxoglutarate <=> N-Acetyl-L-glutamate 5-semialdehyde + L-Glutamate (R02283, EC 2.6.1.11). Catalysed by acetylornithine/N-succinyldiaminopimelate aminotransferase: astC (GT360_01525).
Step 5: N-Acetylornithine => L-Ornithine. N-Acetylornithine + H2O <=> Acetate + L-Ornithine (R00669, EC 3.5.1.16). Catalysed by acetylornithine deacetylase: argE (GT360_01310).

## Reaction sequence 4
Step 1: 3-Methyl-2-oxobutanoic acid + Acetyl-CoA => alpha-Isopropylmalate. alpha-Isopropylmalate + CoA <=> Acetyl-CoA + 3-Methyl-2-oxobutanoic acid + H2O (R01213, EC 2.3.3.13). Catalysed by 2-isopropylmalate synthase: leuA (GT360_02435).
Step 2: alpha-Isopropylmalate => (2R,3S)-3-Isopropylmalate. alpha-Isopropylmalate <=> 2-Isopropylmaleate + H2O (R03968, EC 4.2.1.33). Catalysed by 3-isopropylmalate/(R)-2-methylmalate dehydratase large subunit: leuC (GT360_02425); 3-isopropylmalate/(R)-2-methylmalate dehydratase small subunit: leuD (GT360_02420). Then: (2R,3S)-3-Isopropylmalate <=> 2-Isopropylmaleate + H2O (R04001, EC 4.2.1.33). Catalysed by 3-isopropylmalate/(R)-2-methylmalate dehydratase large subunit: leuC; 3-isopropylmalate/(R)-2-methylmalate dehydratase small subunit: leuD.
Step 3: (2R,3S)-3-Isopropylmalate => 4-Methyl-2-oxopentanoate. (2R,3S)-3-Isopropylmalate + NAD+ <=> (2S)-2-Isopropyl-3-oxosuccinate + NADH + H+ (R04426, EC 1.1.1.85). Catalysed by 3-isopropylmalate dehydrogenase: leuB (GT360_02430). Then: 4-Methyl-2-oxopentanoate + CO2 <=> (2S)-2-Isopropyl-3-oxosuccinate (R01652). Non-enzymatic.

## Reaction sequence 5 (genes listed for only part of it)
Step 1: L-Aspartate => 4-Phospho-L-aspartate. ATP + L-Aspartate <=> ADP + 4-Phospho-L-aspartate (R00480, EC 2.7.2.4). Catalysed by aspartate kinase: GT360_12305, lysC (GT360_12735).
Step 2: 4-Phospho-L-aspartate => L-Aspartate 4-semialdehyde. L-Aspartate 4-semialdehyde + Orthophosphate + NADP+ <=> 4-Phospho-L-aspartate + NADPH + H+ (R02291, EC 1.2.1.11). Catalysed by aspartate-semialdehyde dehydrogenase: GT360_04540, asd (GT360_10050).
Step 3: L-Aspartate 4-semialdehyde => L-2,4-Diaminobutanoate. L-Glutamate + L-Aspartate 4-semialdehyde <=> 2-Oxoglutarate + L-2,4-Diaminobutanoate (R06977, EC 2.6.1.76). Catalysed by diaminobutyrate-2-oxoglutarate transaminase: GT360_07760.
Step 4: L-2,4-Diaminobutanoate => N(gamma)-Acetyldiaminobutyrate. Reaction R06978. No gene is listed for this step.
Step 5: N(gamma)-Acetyldiaminobutyrate => Ectoine. Reaction R06979. No gene is listed for this step.

## Reaction sequence 6 (genes listed for only part of it)
Step 1: Pyruvate => (R)-2-Methylmalate. Reaction R07399. No gene is listed for this step.
Step 2: (R)-2-Methylmalate => 2-Methylmaleate. (R)-2-Methylmalate <=> 2-Methylmaleate + H2O (R03896, EC 4.2.1.35). Catalysed by 3-isopropylmalate/(R)-2-methylmalate dehydratase large subunit: leuC; 3-isopropylmalate/(R)-2-methylmalate dehydratase small subunit: leuD.
Step 3: 2-Methylmaleate => D-erythro-3-Methylmalate. 2-Methylmaleate + H2O <=> D-erythro-3-Methylmalate (R03898, EC 4.2.1.35). Catalysed by 3-isopropylmalate/(R)-2-methylmalate dehydratase large subunit: leuC; 3-isopropylmalate/(R)-2-methylmalate dehydratase small subunit: leuD.
Step 4: D-erythro-3-Methylmalate => 2-Oxobutanoate. 2-Oxobutanoate + CO2 + NADH + H+ <=> D-erythro-3-Methylmalate + NAD+ (R00994, EC 1.1.1.85). Catalysed by 3-isopropylmalate dehydrogenase: leuB.

## Further reactions
  2-Oxoglutarate <=> L-Glutamate. L-Alanine + 2-Oxoglutarate <=> Pyruvate + L-Glutamate (R00258, EC 2.6.1.2). Catalysed by alanine-synthesizing transaminase: GT360_04870.
  Links 2-Oxoglutarate + L-Phenylalanine and L-Glutamate + Phenylpyruvate. L-Phenylalanine + 2-Oxoglutarate <=> Phenylpyruvate + L-Glutamate (R00694, EC 2.6.1.1). Catalysed by aspartate aminotransferase: GT360_19210.
  Links 2-Oxoglutarate + L-Tyrosine and L-Glutamate + 3-(4-Hydroxyphenyl)pyruvate. L-Tyrosine + 2-Oxoglutarate <=> 3-(4-Hydroxyphenyl)pyruvate + L-Glutamate (R00734, EC 2.6.1.1). Catalysed by aspartate aminotransferase: GT360_19210.
  2-Oxoglutarate => Succinyl-CoA. 2-Oxoglutarate + CoA + NAD+ <=> Succinyl-CoA + CO2 + NADH + H+ (R08549, EC 1.2.1.105). Catalysed by 2-oxoglutarate dehydrogenase E1 component: sucA (GT360_10325); dihydrolipoyl dehydrogenase: lpdA (GT360_12095); 2-oxoglutarate dehydrogenase E2 component (dihydrolipoamide succinyltransferase): odhB (GT360_10320).
  2-Oxoadipate => Glutaryl-CoA. 2-Oxoadipate + CoA + NAD+ <=> Glutaryl-CoA + CO2 + NADH + H+ (R01933, EC 1.2.1.-). Catalysed by dihydrolipoyl dehydrogenase: lpdA; 2-oxoglutarate dehydrogenase E2 component (dihydrolipoamide succinyltransferase): odhB.
  2-Oxoadipate <=> L-2-Aminoadipate. L-2-Aminoadipate + 2-Oxoglutarate <=> 2-Oxoadipate + L-Glutamate (R01939, EC 2.6.1.39). Catalysed by 2-aminoadipate transaminase: GT360_14875.
  Pyruvate => Acetyl-CoA. Pyruvate + CoA + NAD+ <=> Acetyl-CoA + CO2 + NADH + H+ (R00209, EC 1.2.1.104). Catalysed by pyruvate dehydrogenase E1 component: aceE (GT360_12105); dihydrolipoyl dehydrogenase: lpdA; pyruvate dehydrogenase E2 component (dihydrolipoyllysine-residue acetyltransferase): aceF (GT360_12100).
  3-Methyl-2-oxobutanoic acid => 2-Methylpropanoyl-CoA. 3-Methyl-2-oxobutanoic acid + CoA + NAD+ <=> 2-Methylpropanoyl-CoA + CO2 + NADH + H+ (R01210, EC 1.2.1.25). Catalysed by dihydrolipoyl dehydrogenase: lpdA.
  2-Oxobutanoate <=> (S)-2-Aminobutanoate. (S)-2-Aminobutanoate + 2-Oxoglutarate <=> 2-Oxobutanoate + L-Glutamate (R10991, EC 2.6.1.42). Catalysed by branched-chain amino acid aminotransferase: ilvE.
  (S)-3-Methyl-2-oxopentanoic acid => (S)-2-Methylbutanoyl-CoA. (S)-3-Methyl-2-oxopentanoic acid + CoA + NAD+ <=> (S)-2-Methylbutanoyl-CoA + CO2 + NADH + H+ (R03171, EC 1.2.1.25). Catalysed by dihydrolipoyl dehydrogenase: lpdA.
  Oxaloacetate <=> L-Aspartate. L-Aspartate + 2-Oxoglutarate <=> Oxaloacetate + L-Glutamate (R00355, EC 2.6.1.1). Catalysed by aspartate aminotransferase: GT360_19210.
  alpha-Isopropylmalate => (2R,3S)-3-Isopropylmalate. (2R,3S)-3-Isopropylmalate <=> alpha-Isopropylmalate (R10170, EC 4.2.1.33). Catalysed by 3-isopropylmalate/(R)-2-methylmalate dehydratase large subunit: leuC; 3-isopropylmalate/(R)-2-methylmalate dehydratase small subunit: leuD.
  (2R,3S)-3-Isopropylmalate => 4-Methyl-2-oxopentanoate. (2R,3S)-3-Isopropylmalate + NAD+ <=> 4-Methyl-2-oxopentanoate + CO2 + NADH + H+ (R10052, EC 1.1.1.85). Catalysed by 3-isopropylmalate dehydrogenase: leuB.
  4-Methyl-2-oxopentanoate <=> L-Leucine. L-Leucine + 2-Oxoglutarate <=> 4-Methyl-2-oxopentanoate + L-Glutamate (R01090, EC 2.6.1.42). Catalysed by branched-chain amino acid aminotransferase: ilvE.
  4-Methyl-2-oxopentanoate => 3-Methylbutanoyl-CoA. 4-Methyl-2-oxopentanoate + CoA + NAD+ <=> 3-Methylbutanoyl-CoA + CO2 + NADH + H+ (R01651, EC 1.2.1.25). Catalysed by dihydrolipoyl dehydrogenase: lpdA.
  L-Alanine <=> Pyruvate. L-Alanine + Glyoxylate <=> Pyruvate + Glycine (R00369, EC 2.6.1.44, 2.6.1.-). Catalysed by alanine-glyoxylate transaminase / serine-glyoxylate transaminase / serine-pyruvate transaminase: GT360_12730; 2-aminoadipate transaminase: GT360_14875.
  2-(2'-Methylthio)ethylmalic acid <=> 3-(2'-Methylthio)ethylmalic acid (R08620, EC 4.2.1.170). Catalysed by 3-isopropylmalate/(R)-2-methylmalate dehydratase large subunit: leuC.
  Links 2-Oxo-5-methylthiopentanoic acid and Homomethionine. 2-Oxo-5-methylthiopentanoic acid + L-Amino acid <=> Homomethionine + 2-Oxo acid (R08622, EC 2.6.1.-). Catalysed by branched-chain amino acid aminotransferase: ilvE.
  2-(3'-Methylthio)propylmalic acid <=> 3-(3'-Methylthio)propylmalic acid (R08624, EC 4.2.1.170). Catalysed by 3-isopropylmalate/(R)-2-methylmalate dehydratase large subunit: leuC.
  Links 2-Oxo-6-methylthiohexanoic acid and Dihomomethionine. 2-Oxo-6-methylthiohexanoic acid + L-Amino acid <=> Dihomomethionine + 2-Oxo acid (R08626, EC 2.6.1.-). Catalysed by branched-chain amino acid aminotransferase: ilvE.
  2-(4'-Methylthio)butylmalic acid <=> 3-(4'-Methylthio)butylmalic acid (R08628, EC 4.2.1.170). Catalysed by 3-isopropylmalate/(R)-2-methylmalate dehydratase large subunit: leuC.
  2-(5'-Methylthio)pentylmalic acid <=> 3-(5'-Methylthio)pentylmalic acid (R08634, EC 4.2.1.170). Catalysed by 3-isopropylmalate/(R)-2-methylmalate dehydratase large subunit: leuC.
  2-(6'-Methylthio)hexylmalic acid <=> 3-(6'-Methylthio)hexylmalic acid (R08641, EC 4.2.1.170). Catalysed by 3-isopropylmalate/(R)-2-methylmalate dehydratase large subunit: leuC.
  2-(7'-Methylthio)heptylmalic acid <=> 3-(7'-Methylthio)heptylmalic acid (R08645, EC 4.2.1.170). Catalysed by 3-isopropylmalate/(R)-2-methylmalate dehydratase large subunit: leuC.

This pathway is 2-Oxocarboxylic acid metabolism - Vibrio astriarenae.
KEGG pathway vas01210
Class: Pathway map

## Modules complete in this genome
  Valine/isoleucine biosynthesis, pyruvate => valine / 2-oxobutanoate => isoleucine (M00019)
  Ornithine biosynthesis, glutamate => ornithine (M00028)
  Citrate cycle, first carbon oxidation, oxaloacetate => 2-oxoglutarate (M00010)
  Citrate cycle, second carbon oxidation, 2-oxoglutarate => oxaloacetate (M00011)
  Leucine biosynthesis, 2-oxoisovalerate => 2-oxoisocaproate (M00432)
  Pyruvate oxidation, pyruvate => acetyl-CoA (M00307)
